C5-Branched dibasic acid metabolism in Natronococcus occultus SP4
Subsystem of Path2Models BMID000000142326, a genome-scale metabolic model of Natronococcus occultus SP4. It holds 6 reactions and 10 genes.
The model assigns no subsystems; reactions are grouped by the KEGG pathway of their KEGG reaction, so a group may be only a fragment of its pathway. Arrows are two-way because the pipeline did not curate directions.

1. R03898 (MNXR15483_i), EC 4.2.1.35
   H2O + citraconate(2-) <-> D-erythro-3-methylmalate(2-)  (intracellular)
   Genes: leuD or leuC
   KEGG R03898

2. (2R,3S)-3-methylmalate:NAD+ oxidoreductase (MNXR14719_i), EC 1.1.1.85, 1.1.1.n5
   NADH(2-) + CO(2) + 2-oxobutanoate <-> D-erythro-3-methylmalate(2-) + NAD(+)  (intracellular)
   Genes: NATOC_RS13050
   KEGG R00994

3. (R)-2-Methylmalate hydro-lyase (MNXR7636_i), EC 4.2.1.35
   H2O + citraconate(2-) <-> D-citramalate(2-)  (intracellular)
   Genes: leuD or leuC
   KEGG R03896

4. pyruvate:pyruvate acetaldehydetransferase (decarboxylating) (MNXR392_i), EC 2.2.1.6, 4.1.3.18
   H(+) + 2 pyruvate <-> CO(2) + 2-acetyllactate  (intracellular)
   Genes: NATOC_RS05320 or ilvN or ilvB or NATOC_RS20540
   KEGG R00006, R00226

5. L-threo-3-Methylaspartate ammonia-lyase (MNXR5496_i), EC 4.3.1.2
   mesaconate + NH4(+) <-> threo-3-methyl-L-aspartate(1-)  (intracellular)
   Genes: NATOC_RS07215
   KEGG R03696

6. Itaconate:CoA ligase (ADP-forming) (MNXR3139_i), EC 6.2.1.5
   CoA + itaconate(2-) + ATP <-> itaconyl-CoA(5-) + ADP + phosphate  (intracellular)
   Genes: sucD or sucC
   KEGG R02404